One subsystem of output_orthofinder_from_UTI89 (PaulineGHG/aucomana), a genome-scale metabolic model of an organism or community that the file does not name: 3 reactions and 4 genes.

reaction | equation | compartment | EC | gene rule | PMID
Glycine cleavage system H protein | glycine + H+ + a [glycine-cleavage complex H protein] N6-[(R)-lipoyl]-L-lysine <-> CO2 + a [glycine-cleavage complex H protein] N6-aminomethyldihydrolipoyl-L-lysine | cytosol | - | (SF2889) or (SF2890) | -
decarboxylating glycine dehydrogenase | a [glycine-cleavage complex H protein] N6-aminomethyldihydrolipoyl-L-lysine + a tetrahydrofolate <-> a [glycine-cleavage complex H protein] N6-dihydrolipoyl-L-lysine + a 5,10-methylenetetrahydrofolate + ammonium | cytosol | - | (SF2890) or (SF2889) or (SF2891) | -
dihydrolipoamide dehydrogenase | a [glycine-cleavage complex H protein] N6-dihydrolipoyl-L-lysine + NAD+ <-> a [glycine-cleavage complex H protein] N6-[(R)-lipoyl]-L-lysine + NADH + H+ | cytosol | - | (SF2889) or (SF0113) or (SF2890) | -

Subsystem: glycine cleavage